output_orthofinder_from_LF82 (PaulineGHG/aucomana): heme b biosynthesis II (oxygen-independent)
Organism: an organism or community that the file does not name
3 reactions and 3 genes.

1. Ferrochelatase (PROTOHEMEFERROCHELAT-RXN)
   protoheme + 2 H+ ⇌ protoporphyrin IX + Fe2+  (cytosol)
   Genes: ECIAI1_0478

2. Uroporphyrinogen decarboxylase (UROGENDECARBOX-RXN)
   uroporphyrinogen-III + 4 H+ → coproporphyrinogen III + 4 CO2  (cytosol)
   Genes: ECIAI1_4212

3. oxygen independent coproporphyrinogen III oxidase (HEMN-RXN)
   2 S-adenosyl-L-methionine + coproporphyrinogen III → protoporphyrinogen IX + 2 CO2 + 2 L-methionine + 2 5'-deoxyadenosine  (cytosol)
   Genes: ECIAI1_4066